Path2Models BMID000000142583: Amino sugar and nucleotide sugar metabolism
Organism: Ruminococcus sp. SR1/5
24 reactions and 30 genes.
The model assigns no subsystems; reactions are grouped by the KEGG pathway of their KEGG reaction, so a group may be only a fragment of its pathway. Arrows are two-way because the pipeline did not curate directions.

1. UDP-glucose:NAD+ 6-oxidoreductase, EC 1.1.1.22
   H2O + UDP-D-glucose(2-) + 2 NAD(+) <-> 3 H(+) + 2 NADH(2-) + UDP-alpha-D-glucuronate(3-)  (intracellular)
   Genes: CK1_38140
   KEGG R00286

2. UDP-glucose 4-epimerase, EC 5.1.3.2
   UDP-D-glucose(2-) <-> UDP-alpha-D-galactose  (intracellular)
   Genes: CK1_38220
   KEGG R00291

3. UDP-glucose:alpha-D-galactose-1-phosphate uridylyltransferase, EC 2.7.7.12
   alpha-D-galactose 1-phosphate(2-) + UDP-D-glucose(2-) <-> alpha-D-glucose 1-phosphate(2-) + UDP-alpha-D-galactose  (intracellular)
   Genes: CK1_08860 or CK1_16910
   KEGG R00955

4. alpha-D-Glucose 1-phosphate 1,6-phosphomutase, EC 5.4.2.10, 5.4.2.2, 5.4.2.5, 5.4.2.6, 5.4.2.8
   alpha-D-glucose 6-phosphate(2-) <-> alpha-D-glucose 1-phosphate(2-)  (intracellular)
   Genes: CK1_06220 or CK1_35510
   KEGG R00959

5. ATP:alpha-D-glucose-1-phosphate adenylyltransferase, EC 2.7.7.27
   H(+) + ATP + alpha-D-glucose 1-phosphate(2-) <-> diphosphate(3-) + ADP-D-glucose  (intracellular)
   Genes: CK1_17000 or CK1_17010 or CK1_17780 or CK1_17790
   KEGG R00948

6. UTP:alpha-D-galactose-1-phosphate uridylyltransferase, EC 2.7.7.10
   H(+) + diphosphate(3-) + UDP-alpha-D-galactose <-> H(+) + UTP (3-) + alpha-D-galactose 1-phosphate(2-)  (intracellular)
   Genes: CK1_08860 or CK1_16910
   KEGG R00502

7. ATP:D-galactose 1-phosphotransferase, EC 2.7.1.6
   H(+) + alpha-D-galactose 1-phosphate(2-) + ADP <-> ATP + D-galactopyranose  (intracellular)
   Genes: CK1_39700
   KEGG R01092

8. N-Acetyl-D-glucosamine-6-phosphate amidohydrolase, EC 3.5.1.25
   H2O + N-acetyl-D-glucosamine 6-phosphate <-> acetate + 2-ammonio-2-deoxy-D-glucopyranose 6-phosphate(1-)  (intracellular)
   Genes: CK1_16250
   KEGG R02059

9. L-glutamine:D-fructose-6-phosphate isomerase (deaminating), EC 2.6.1.16
   L-glutamine zwitterion + beta-D-fructofuranose 6-phosphate(2-) <-> 2-ammonio-2-deoxy-D-glucopyranose 6-phosphate(1-) + L-glutamate  (intracellular)
   Genes: CK1_11840 or CK1_17700 or CK1_13770 or CK1_36420
   KEGG R00768

10. D-glucosamine-6-phosphate aminohydrolase (ketol isomerizing), EC 3.5.99.6
   H2O + 2-ammonio-2-deoxy-D-glucopyranose 6-phosphate(1-) <-> NH4(+) + beta-D-fructofuranose 6-phosphate(2-)  (intracellular)
   Genes: CK1_13770 or CK1_36420 or CK1_11840 or CK1_17700
   KEGG R00765

11. alpha-D-Glucose 6-phosphate ketol-isomerase, EC 5.3.1.9
   beta-D-fructofuranose 6-phosphate(2-) <-> alpha-D-glucose 6-phosphate(2-)  (intracellular)
   Genes: CK1_11290
   KEGG R02740

12. ATP:alpha-D-glucose 6-phosphotransferase, EC 2.7.1.1, 2.7.1.2
   H(+) + alpha-D-glucose 6-phosphate(2-) + ADP <-> ATP + alpha-D-glucose  (intracellular)
   Genes: CK1_20330
   KEGG R01786

13. Polyphosphate:D-glucose 6-phosphotransferase, EC 2.7.1.63
   an oligophosphate + alpha-D-glucose <-> an oligophosphate + alpha-D-glucose 6-phosphate(2-)  (intracellular)
   Genes: CK1_20330
   KEGG R02189

14. ATP:D-fructose 6-phosphotransferase, EC 2.7.1.1, 2.7.1.4
   H(+) + ADP + beta-D-fructofuranose 6-phosphate(2-) <-> beta-D-fructofuranose + ATP  (intracellular)
   Genes: CK1_35870
   KEGG R00760, R00867

15. D-mannose-6-phosphate aldose-ketose-isomerase, EC 5.3.1.8
   beta-D-fructofuranose 6-phosphate(2-) <-> D-mannopyranose 6-phosphate(2-)  (intracellular)
   Genes: CK1_06240
   KEGG R00772, R01819

16. Protein-N(pai)-phosphohistidine:sugar N(pai)-phosphotransferase, EC 2.7.1.69
   2 H(+) + D-mannopyranose 6-phosphate(2-) + Protein histidine <-> D-mannopyranose + Protein N(pi)-phospho-L-histidine  (intracellular)
   Genes: CK1_13590 or CK1_13600 or CK1_13620
   KEGG R02630

17. Protein-N(pai)-phosphohistidine:sugar N(pai)-phosphotransferase, EC 2.7.1.69
   2 H(+) + 2-ammonio-2-deoxy-D-glucopyranose 6-phosphate(1-) + Protein histidine <-> 2-ammonio-2-deoxy-D-glucopyranose + Protein N(pi)-phospho-L-histidine  (intracellular)
   Genes: CK1_21550
   KEGG R02631

18. Protein-N(pai)-phosphohistidine:sugar N(pai)-phosphotransferase, EC 2.7.1.69
   2 H(+) + N-acetyl-D-glucosamine 6-phosphate + Protein histidine <-> N-acetyl-D-glucosamine + Protein N(pi)-phospho-L-histidine  (intracellular)
   Genes: CK1_26340
   KEGG R05199

19. ATP:D-mannose 6-phosphotransferase, EC 2.7.1.1, 2.7.1.7
   H(+) + D-mannopyranose 6-phosphate(2-) + ADP <-> D-mannopyranose + ATP  (intracellular)
   Genes: CK1_13590 or CK1_13600 or CK1_13620
   KEGG R01326

20. D-Glucosamine 1-phosphate 1,6-phosphomutase, EC 5.4.2.10, 5.4.2.2
   alpha-D-glucosamine 1-phosphate(1-) <-> 2-ammonio-2-deoxy-D-glucopyranose 6-phosphate(1-)  (intracellular)
   Genes: CK1_17690 or CK1_23040
   KEGG R02060

21. acetyl-CoA:D-glucosamine-6-phosphate N-acetyltransferase, EC 2.3.1.4
   H(+) + CoA + N-acetyl-D-glucosamine 6-phosphate <-> acetyl-CoA(4-) + 2-ammonio-2-deoxy-D-glucopyranose 6-phosphate(1-)  (intracellular)
   Genes: CK1_16250
   KEGG R02058

22. UDP-4-deoxy-4-formamido-L-arabinose:undecaprenyl-phosphate 4-deoxy-4-formamido-L-arabinosyltransferase, EC 2.4.2.-, 2.7.8.30, 2.7.8.-
   UDP-4-deoxy-4-formamido-beta-L-arabinose + ditrans,octacis-undecaprenyl phosphate <-> 4-deoxy-4-formamido-alpha-L-arabinopyranosyl di-trans,octa-cis-undecaprenyl phosphate + UDP  (intracellular)
   Genes: CK1_39250
   KEGG R07661

23. Phosphoenolpyruvate:UDP-N-acetyl-D-glucosamine 1-carboxyvinyl-transferase, EC 2.5.1.7
   UDP-N-acetyl-alpha-D-glucosamine(2-) + phosphoenolpyruvate <-> UDP-N-acetyl-3-O-(1-carboxylatovinyl)-alpha-D-glucosamine + phosphate  (intracellular)
   Genes: CK1_28330
   KEGG R00660

24. alpha-L-arabinan arabinofuranohydrolase, EC 3.2.1.55
   H2O + Arabinan <-> L-arabinopyranose + Arabinan  (intracellular)
   Genes: CK1_25330
   KEGG R01762